Amino sugar and nucleotide sugar metabolism in Blautia sp. CAG:257 (metagenomic species pangenome msp_0052)
Subsystem of Gut microbiome atlas model msp_0052, a genome-scale metabolic model of Blautia sp. CAG:257 (metagenomic species pangenome msp_0052). It holds 21 reactions.
The model file names no subsystems; reactions are grouped by the subsystem or pathway that their identifiers have in BiGG, VMH, KEGG or MetaCyc, so a group may be only a fragment of its pathway.

reaction | equation | compartment | EC | gene rule | PMID
rxn00016: Hexosaminidase | H2O + Chitobiose -> 2 N-Acetyl-D-glucosamine | cytosol | 3.2.1.52 | - | -
rxn06883: Protein-N(pai)-phosphohistidine:sugar N(pai)-phosphotransferase | H+ + N-Acetyl-D-glucosamine + Protein N-pros-phosphohistidine -> N-Acetyl-D-glucosamine 6-phosphate + Protein histidine | cytosol | 2.7.1.69 | - | -
rxn01484: N-Acetyl-D-glucosamine-6-phosphate amidohydrolase | H2O + N-Acetyl-D-glucosamine 6-phosphate -> Acetate + D-Glucosamine phosphate | cytosol | 3.5.1.25 | - | -
rxn00552: D-Glucosamine-6-phosphate ketol-isomerase(deaminating) | H2O + D-Glucosamine phosphate <-> NH3 + D-fructose-6-phosphate | cytosol | 3.5.99.6 | - | -
rxn01485: D-Glucosamine 1-phosphate 1,6-phosphomutase | D-Glucosamine1-phosphate <-> D-Glucosamine phosphate | cytosol | 5.4.2.10, 5.4.2.2 | - | -
rxn01506: N-Acetyl-D-glucosamine 6-phosphate 2-epimerase | N-Acetyl-D-glucosamine 6-phosphate <-> N-Acetylmannosamine 6-phosphate | cytosol | 5.1.3.9 | - | -
rxn14191: Protein-N(pai)-phosphohistidine:sugar N(pai)-phosphotransferase | N-Acetylmuramate + Protein N-pros-phosphohistidine <-> Protein histidine + MurNAc 6-phosphate | cytosol | 2.7.1.69 | - | -
rxn08044: N-acetylmuramate 6-phosphate hydrolase | H2O + MurNAc 6-phosphate -> D-Lactate + N-Acetyl-D-glucosamine 6-phosphate | cytosol | 4.2.1.126 | - | -
rxn01322: N-Acetylneuraminate pyruvate-lyase | Neu5Ac <-> Pyruvate + N-Acetyl-D-mannosamine | cytosol | 4.1.3.3 | - | -
rxn01750: CDPglucose 4,6-hydro-lyase | CDP-glucose -> H2O + CDP-4-dehydro-6-deoxy-D-glucose | cytosol | 4.2.1.45 | - | -
rxn02432: CDP-4-dehydro-3,6-dideoxy-D-glucose:NAD+ 3-oxydoreductase | NADH + H+ + CDP-4-dehydro-6-deoxy-D-glucose -> H2O + NAD + CDP-4-dehydro-3,6-dideoxy-D-glucose | cytosol | 1.17.1.1 | - | -
rxn02433: CDP-4-dehydro-3,6-dideoxy-D-glucose:NADP+ 3-oxydoreductase | NADPH + H+ + CDP-4-dehydro-6-deoxy-D-glucose -> H2O + NADP + CDP-4-dehydro-3,6-dideoxy-D-glucose | cytosol | 1.17.1.1 | - | -
rxn03638: Acetyl-CoA:D-glucosamine-1-phosphate N-acetyltransferase | Acetyl-CoA + D-Glucosamine1-phosphate -> CoA + H+ + N-Acetyl-D-glucosamine1-phosphate | cytosol | 2.3.1.157, 2.3.1.4 | - | -
rxn00293: UTP:N-acetyl-alpha-D-glucosamine-1-phosphate uridylyltransferase | UTP + N-Acetyl-D-glucosamine1-phosphate <-> PPi + UDP-N-acetylglucosamine | cytosol | 2.7.7.23 | - | -
rxn00297: UDP-N-acetyl-D-glucosamine 2-epimerase | UDP-N-acetylglucosamine <-> UDP-N-acetyl-D-mannosamine | cytosol | 5.1.3.14 | - | -
rxn01953 | H2O + UDP-N-acetyl-D-mannosamine -> UDP + N-Acetyl-D-mannosamine | cytosol | 3.1.4.-, 5.1.3.14 | - | -
rxn00461: Phosphoenolpyruvate:UDP-N-acetyl-D-glucosamine | UDP-N-acetylglucosamine + Phosphoenolpyruvate <-> Phosphate + H+ + UDP-N-acetylglucosamine enolpyruvate | cytosol | 2.5.1.7 | - | -
rxn02284: UDP-N-acetylmuramate:NADP+ oxidoreductase | NADH + H+ + UDP-N-acetylglucosamine enolpyruvate -> NAD + UDP-MurNAc | cytosol | 1.1.1.158 | - | -
rxn02285: UDP-N-acetylmuramate:NADP+ oxidoreductase | NADPH + H+ + UDP-N-acetylglucosamine enolpyruvate -> NADP + UDP-MurNAc | cytosol | 1.1.1.158 | - | -
rxn04703 | H2O + 2 NAD + UDP-N-acetyl-D-galactosamine -> 2 NADH + 3 H+ + UDP-N-acetyl-D-galactosaminuronic acid | cytosol | 1.1.1.- | - | -
rxn07476 | Undecaprenylphosphate + UDP-L-Ara4FN <-> UDP + Undecaprenyl phosphate alpha-L-Ara4FN | cytosol | 2.7.8.- | - | -